Drug metabolism - cytochrome P450 in Lactobacillus helveticus
Subsystem of Lactobacillus helveticus strain CAUH18 (Tjmoutinho/Lactobacillus), a genome-scale metabolic model of Lactobacillus helveticus. It holds 3 reactions and 1 gene.
The model file names no subsystems; reactions are grouped by the subsystem or pathway that their identifiers have in BiGG, VMH, KEGG or MetaCyc, so a group may be only a fragment of its pathway.

reaction | equation | compartment | EC | gene rule | PMID
rxn11838_c: 4-hydroxy-5-phenyltetrahydro-1,3-oxazin-2-one:NAD+ oxidoreductase | NAD + 4-Hydroxy-5-phenyltetrahydro-1,3-oxazin-2-one <=> NADH + H+ + 5-Phenyl-1,3-oxazinane-2,4-dione | cytosol | 1.1.1.1 | 1587_._25_._peg_._1891 | -
rxn11809_c: alcophosphamide:NAD+ oxidoreductase | NADH + H+ + Aldophosphamide <=> NAD + Alcophosphamide | cytosol | 1.1.1.1 | 1587_._25_._peg_._1891 | -
rxn11834_c: 2-phenyl-1,3-propanediol monocarbamate:NAD+ oxidoreductase | NAD + 2-Phenyl-1,3-propanediol monocarbamate <=> NADH + H+ + 3-Carbamoyl-2-phenylpropionaldehyde | cytosol | 1.1.1.1 | 1587_._25_._peg_._1891 | -